867914.5 (emmamglass/PATHGENN): Pantothenate and CoA biosynthesis
Organism: Staphylococcus aureus LAC
15 reactions and 15 genes.
The model file names no subsystems; reactions are grouped by the subsystem or pathway that their identifiers have in BiGG, VMH, KEGG or MetaCyc, so a group may be only a fragment of its pathway.
Gene identifiers with a prefix, such as sac:SACOL2043, appear to be sequence matches in KEGG and can belong to other species.

1. Acetolactate Synthase (rxn33164_c), EC 2.2.1.6
   2 Pyruvate + H+ => CO2 + ALCTT  (cytosol)
   Genes: sac:SACOL2043 or sau:SA1860 or sau:SA2008

2. 2,3-Dihydroxy-3-Methylbutanoate:Nadp+ Oxidoreductase (Isomerizing) (rxn33637_c), EC 1.1.1.86
   ALCTT + NADPH + H+ <=> 2,3-Dihydroxy-isovalerate + NADP  (cytosol)
   Genes: sac:SACOL2045

3. 2,3-Dihydroxy-3-methylbutanoate hydro-lyase (rxn32553_c), EC 4.2.1.9
   2,3-Dihydroxy-isovalerate => H2O + 3-Methyl-2-oxobutanoate  (cytosol)
   Genes: sax:USA300HOU_2048

4. 3-CH3-2-OXOBUTANOATE-OH-CH3-XFER-RXN (rxn30578_c), EC 2.1.2.11
   H2O + 3-Methyl-2-oxobutanoate + 5-10-Methylenetetrahydrofolate <=> 2-Dehydropantoate + Tetrahydrofolate  (cytosol)
   Genes: sau:SA2392

5. (R)-Pantoate:NADP+ 2-oxidoreductase (rxn37906_c), EC 1.1.1.169
   NADP + Pantoate <=> NADPH + H+ + 2-Dehydropantoate  (cytosol)
   Genes: sam:MW2367 or sac:SACOL2616

6. CoA:apo-[acyl-carrier-protein] pantetheinephosphotransferase (rxn06023_c), EC 2.7.8.-, 2.7.8.7
   apo-ACP + CoA <=> Adenosine 3-5-bisphosphate + ACP  (cytosol)
   Genes: scar:DWB96_00655 or sac:SACOL2061

7. ATP:pantothenate 4'-phosphotransferase (rxn02128_c), EC 2.7.1.33, 2.7.1.34
   Pantetheine + ATP <=> Phosphopantetheine + ADP + H+  (cytosol)
   Genes: sam:MW2054

8. Pantetheine-Phosphate Adenylyltransferase (rxn32643_c), EC 2.7.7.3
   ATP + Phosphopantetheine => PPi + Dephospho-CoA  (cytosol)
   Genes: sau:SA0973

9. Dephospho-Coa Kinase (rxn33067_c), EC 2.7.1.24
   ATP + Dephospho-CoA => ADP + CoA + H+  (cytosol)
   Genes: sau:SA1511

10. ATP:pantothenate 4'-phosphotransferase (rxn03047_c), EC 2.7.1.33
   N-Pantothenoylcysteine + ATP <=> ADP + H+ + (R)-4'-Phosphopantothenoyl-L-cysteine  (cytosol)
   Genes: sam:MW2054

11. N-[(R)-4'-Phosphopantothenoyl]-L-cysteine carboxy-lyase (rxn02341_c), EC 4.1.1.36
   (R)-4'-Phosphopantothenoyl-L-cysteine + H+ => Phosphopantetheine + CO2  (cytosol)
   Genes: sau:SA1054 or suv:SAVC_08335

12. ATP:pantothenate 4-phosphotransferase (R03018_c)
   PAN [extracellular] + H2O [cytosol] + ATP [cytosol] => ADP [cytosol] + Phosphate [cytosol] + H+ [cytosol] + PAN [cytosol]

13. ATP:pantothenate 4'-phosphotransferase (rxn12510_c), EC 2.7.1.33
   ATP + PAN <=> ADP + H+ + 4-phosphopantothenate  (cytosol)
   Genes: sam:MW2054

14. (R)-4'-Phosphopantothenate:L-Cysteine Ligase (rxn09177_c), EC 6.3.2.5
   4-phosphopantothenate + L-Cysteine + CTP => PPi + CMP + 2 H+ + (R)-4'-Phosphopantothenoyl-L-cysteine  (cytosol)
   Genes: sau:SA1054

15. Pantothenate amidohydrolase (rxn01792_c), EC 3.5.1.22
   H2O + PAN => beta-Alanine + Pantoate  (cytosol)